Pathway: Bacterial secretion system - Saccharolobus solfataricus 98/2
KEGG pathway sol03070
Organism: Saccharolobus solfataricus 98/2 (Prokaryotes > Archaea > Thermoproteota > Saccharolobus)
Genes are placed on KEGG's reference pathway by orthology. The organism may not use every step.
Class: Environmental Information Processing > Membrane transport

Genes
* Ssol_1755: Translocon Sec61/SecY, plug domain protein [K03076]
* Ssol_1320: signal recognition particle-docking protein FtsY [K03110]
* Ssol_1950: GTP-binding signal recognition particle SRP54 G-domain protein [K03106; EC 3.6.5.4]
* Ssol_0849: twin-arginine translocation protein, TatA/E family subunit [K03116]
* Ssol_1462: twin-arginine translocation protein, TatA/E family subunit [K03116]
* Ssol_1463: conserved hypothetical protein [K03116]
* Ssol_0850: Sec-independent periplasmic protein translocase [K03118]
* Ssol_1464: Sec-independent protein translocase, TatC subunit [K03118]
